One subsystem of EMBL GEMs Lactobacillus crispatus ST1, a genome-scale metabolic model of Lactobacillus crispatus ST1: 3 reactions and 3 genes.
The model file names no subsystems; reactions are grouped by the subsystem or pathway that their identifiers have in BiGG, VMH, KEGG or MetaCyc, so a group may be only a fragment of its pathway.

1. Adenylate kinase (Inorganic triphosphate), EC 2.7.4.3
   AMP + Inorganic triphosphate <=> ADP + Diphosphate  (cytosol)
   Genes: WP_013085816.1

2. CMP deaminase, EC 3.5.4.12
   CMP + H+ + H2O => Ammonium + UMP  (cytosol)
   Genes: WP_013085750.1

3. CTP synthase  NH3, EC 6.3.4.2
   ATP + Ammonium + UTP => ADP + CTP + 2 H+ + Phosphate  (cytosol)
   Genes: WP_013085766.1

Subsystem: Nucleotide Metabolism